Exchange/demand reaction in Blautia nov ERR2230110
Subsystem of AGORA2 Blautia nov ERR2230110, a genome-scale metabolic model of Blautia nov ERR2230110, version 2.01. It holds 121 reactions and 121 genes.

reaction | equation | compartment | EC | gene rule | PMID
Demand for ATP, Cytosolic | ATP + H2O -> ADP + H+ + phosphate | cytosol | - | - | -
DNA replication | -> DNA replication | cytosol | - | ERR2230110.contigs.RAST.CDS.3163 and unknown gene and ERR2230110.contigs.RAST.CDS.792 and (ERR2230110.contigs.RAST.CDS.3385 or ERR2230110.contigs.RAST.CDS.1295 or ERR2230110.contigs.RAST.CDS.1573 or ERR2230110.contigs.RAST.CDS.2696) and (ERR2230110.contigs.RAST.CDS.2356 or ERR2230110.contigs.RAST.CDS.2604) and unknown gene and (ERR2230110.contigs.RAST.CDS.2041 or ERR2230110.contigs.RAST.CDS.247 or ERR2230110.contigs.RAST.CDS.1385 or ERR2230110.contigs.RAST.CDS.2785 or ERR2230110.contigs.RAST.CDS.3411 or ERR2230110.contigs.RAST.CDS.1250) and (ERR2230110.contigs.RAST.CDS.2726 or ERR2230110.contigs.RAST.CDS.297 or ERR2230110.contigs.RAST.CDS.1578) and ERR2230110.contigs.RAST.CDS.3229 and ERR2230110.contigs.RAST.CDS.1702 and ERR2230110.contigs.RAST.CDS.3230 and (ERR2230110.contigs.RAST.CDS.2732 or ERR2230110.contigs.RAST.CDS.694) and ERR2230110.contigs.RAST.CDS.494 and ERR2230110.contigs.RAST.CDS.2149 and (ERR2230110.contigs.RAST.CDS.2026 or ERR2230110.contigs.RAST.CDS.450) and unknown gene and (ERR2230110.contigs.RAST.CDS.451 or ERR2230110.contigs.RAST.CDS.2025) and ERR2230110.contigs.RAST.CDS.436 and unknown gene and ERR2230110.contigs.RAST.CDS.420 and ERR2230110.contigs.RAST.CDS.477 and ERR2230110.contigs.RAST.CDS.2406 and ERR2230110.contigs.RAST.CDS.419 | -
Protein biosynthesis | -> Protein biosynthesis | cytosol | - | ERR2230110.contigs.RAST.CDS.670 and ERR2230110.contigs.RAST.CDS.1651 and ERR2230110.contigs.RAST.CDS.2015 and ERR2230110.contigs.RAST.CDS.2695 and ERR2230110.contigs.RAST.CDS.161 and ERR2230110.contigs.RAST.CDS.1447 and unknown gene and ERR2230110.contigs.RAST.CDS.1484 and ERR2230110.contigs.RAST.CDS.1638 and ERR2230110.contigs.RAST.CDS.2372 and ERR2230110.contigs.RAST.CDS.1430 and ERR2230110.contigs.RAST.CDS.1645 and ERR2230110.contigs.RAST.CDS.261 and ERR2230110.contigs.RAST.CDS.271 and ERR2230110.contigs.RAST.CDS.1646 and ERR2230110.contigs.RAST.CDS.1653 and ERR2230110.contigs.RAST.CDS.262 and ERR2230110.contigs.RAST.CDS.159 and ERR2230110.contigs.RAST.CDS.1627 and ERR2230110.contigs.RAST.CDS.969 and ERR2230110.contigs.RAST.CDS.1636 and ERR2230110.contigs.RAST.CDS.3204 and ERR2230110.contigs.RAST.CDS.1853 and ERR2230110.contigs.RAST.CDS.1109 and ERR2230110.contigs.RAST.CDS.863 and ERR2230110.contigs.RAST.CDS.1626 and ERR2230110.contigs.RAST.CDS.1997 and ERR2230110.contigs.RAST.CDS.1641 and ERR2230110.contigs.RAST.CDS.498 and ERR2230110.contigs.RAST.CDS.1643 and ERR2230110.contigs.RAST.CDS.2693 and ERR2230110.contigs.RAST.CDS.1654 and ERR2230110.contigs.RAST.CDS.1634 and ERR2230110.contigs.RAST.CDS.418 and ERR2230110.contigs.RAST.CDS.2227 and ERR2230110.contigs.RAST.CDS.1640 and ERR2230110.contigs.RAST.CDS.2373 and ERR2230110.contigs.RAST.CDS.2213 and ERR2230110.contigs.RAST.CDS.1628 and ERR2230110.contigs.RAST.CDS.666 and ERR2230110.contigs.RAST.CDS.272 and ERR2230110.contigs.RAST.CDS.1631 and ERR2230110.contigs.RAST.CDS.1670 and ERR2230110.contigs.RAST.CDS.2404 and ERR2230110.contigs.RAST.CDS.1996 and ERR2230110.contigs.RAST.CDS.1629 and ERR2230110.contigs.RAST.CDS.1644 and ERR2230110.contigs.RAST.CDS.2697 and ERR2230110.contigs.RAST.CDS.3223 and ERR2230110.contigs.RAST.CDS.2605 and unknown genes and ERR2230110.contigs.RAST.CDS.3325 and ERR2230110.contigs.RAST.CDS.3260 and ERR2230110.contigs.RAST.CDS.160 and ERR2230110.contigs.RAST.CDS.3170 and ERR2230110.contigs.RAST.CDS.3224 and ERR2230110.contigs.RAST.CDS.1606 and ERR2230110.contigs.RAST.CDS.1637 and ERR2230110.contigs.RAST.CDS.1639 and ERR2230110.contigs.RAST.CDS.1656 and ERR2230110.contigs.RAST.CDS.1438 and ERR2230110.contigs.RAST.CDS.2212 and ERR2230110.contigs.RAST.CDS.1632 and ERR2230110.contigs.RAST.CDS.1708 and ERR2230110.contigs.RAST.CDS.1652 and ERR2230110.contigs.RAST.CDS.922 and ERR2230110.contigs.RAST.CDS.1633 and (ERR2230110.contigs.RAST.CDS.1431 or ERR2230110.contigs.RAST.CDS.158) and ERR2230110.contigs.RAST.CDS.1630 and ERR2230110.contigs.RAST.CDS.3327 and ERR2230110.contigs.RAST.CDS.1642 and (ERR2230110.contigs.RAST.CDS.315 or ERR2230110.contigs.RAST.CDS.324 or ERR2230110.contigs.RAST.CDS.307) and ERR2230110.contigs.RAST.CDS.3222 and ERR2230110.contigs.RAST.CDS.1992 and ERR2230110.contigs.RAST.CDS.3158 and ERR2230110.contigs.RAST.CDS.1635 | -
RNA transcription | -> RNA transcription | cytosol | - | unknown genes and ERR2230110.contigs.RAST.CDS.263 and ERR2230110.contigs.RAST.CDS.1698 and ERR2230110.contigs.RAST.CDS.417 and ERR2230110.contigs.RAST.CDS.2023 and ERR2230110.contigs.RAST.CDS.3162 and ERR2230110.contigs.RAST.CDS.2748 and ERR2230110.contigs.RAST.CDS.1655 and ERR2230110.contigs.RAST.CDS.3173 and ERR2230110.contigs.RAST.CDS.2040 and ERR2230110.contigs.RAST.CDS.209 and ERR2230110.contigs.RAST.CDS.264 | -
Boundary reactions, cytosol, leaves the system: 4-Hydroxy-benzyl alcohol; 5-deoxyribose; Biotin.
Boundary reactions, cytosol, both ways: 4,5-dihydroxy-2,3-pentanedione; Produced biomass; Peptidoglycan polymer (n-1 subunits).
Boundary reactions, extracellular space, both ways: meso-2,6-Diaminoheptanedioate; Acetate; Acetaldehyde; N-acetyl-D-glucosamine; Adenosylcobalamin; D-alanine; L-alanine; L-alanyl-L-aspartate; L-alanyl-L-glutamine; L-alanyl-L-glutamate; L-alanylglycine; L-alanyl-L-histidine; L-alanyl-L-leucine; L-alanyl-L-threonine; Allantoin; L-arabinose; Arbutin; Biotin; calcium(2+); Cob(I)alamin; Cob(II)alamin; Cadmium; L-cysteinylglycine; Chloride; Carbon dioxide; Co2+; chromate; cytosine; Cu2+; laurate; Dextrin; 2-deoxy-D-ribose; Ethanol; Fe2+; Fe3+; Folate; Formate; D-Fructose; Fumarate; D-Galactose; galactitol; D-Glucosamine; D-glucose; L-glutamine; L-glutamate; Glycyl-L-asparagine; Glycyl-L-aspartate; Gly-Cys; Glycyl-L-glutamine; Glycyl-L-glutamate; Glycylleucine; Glycyl-L-methionine; Glycylphenylalanine; Glycylproline; Glycyl-L-tyrosine; proton; Hydrogen; Water; Hg2+; L-histidine; Hypoxanthine; L-isoleucine; potassium; D-lactate; L-lactate; L-leucine; Maltose; Maltohexaose; maltotriose; D-Mannose; D-Methionine; L-methionine; L-methionyl-L-alanine; L-methionine-R-sulfoxide; L-Methionine Sulfoxide; magnesium; Mn2+; D-Mannitol; Menaquinone 7; Sodium; Ammonium; Nitrite; O2; octadecanoate (n-C18:0); Lead; L-phenylalanine; Protoheme; hydrogenphosphate; (R)-Pantothenate; L-proline; Putrescine; D-ribose; Riboflavin; Salicin; D-glucitol; L-serine; Siroheme; sulfate; Spermidine; Succinate; Sucrose; Thiamin; Trehalose; thiosulfate(2-); tetradecanoate (n-C14:0); L-tyrosine; uracil; L-valine; Xanthine; aldehydo-D-xylose; Zinc.